One subsystem of SRR9220660.asm1 (Gibbons-Lab/2021_microbiome_course_data), a genome-scale metabolic model of an organism or community that the file does not name: 4 reactions and 3 genes.
The model file names no subsystems; reactions are grouped by the subsystem or pathway that their identifiers have in BiGG, VMH, KEGG or MetaCyc, so a group may be only a fragment of its pathway.

reaction | equation | compartment | EC | gene rule | PMID
Dehydrogluconokinase | 2-Dehydro-D-gluconate + ATP + 2 H+ → 6-Phospho-2-dehydro-D-gluconate + ADP | cytosol | 2.7.1.13 | k141_518_87 | -
Phosphogluconate 2 dehydrogenase | 6-Phospho-2-dehydro-D-gluconate + Nicotinamide adenine dinucleotide phosphate - reduced ⇌ 6-Phospho-D-gluconate + 2 H+ + Nicotinamide adenine dinucleotide phosphate | cytosol | 1.1.1.43 | k141_831_8 | -
Gluconate 2 dehydrogenase  periplasm | D-Gluconate [periplasm] + Ubiquinone-8 [cytosol] ⇌ 2-Dehydro-D-gluconate [periplasm] + Ubiquinol-8 [cytosol] | several | - | - | -
PDH2 | Coenzyme A + FMN C17H19N4O9P + H+ + Pyruvate → Acetyl-CoA + CO2 + Reduced FMN | cytosol | - | k141_93_8 | -

Subsystem: Glycolysis